One subsystem of DBVPG1788 (cdanielmachado/yeast_36_strains), a genome-scale metabolic model of Saccharomyces cerevisiae S288C: 33 reactions and 35 genes.
The model file names no subsystems; reactions are grouped by the subsystem or pathway that their identifiers have in BiGG, VMH, KEGG or MetaCyc, so a group may be only a fragment of its pathway.

1. Alanyl-tRNA synthetase, EC 6.1.1.7
   L-Alanine + ATP + TRNA(Ala) -> L-Alanyl-tRNA(Ala) + AMP + Diphosphate  (cytosol)
   Genes: ALA1

2. Arginyl-tRNA synthetase, EC 6.1.1.19
   L-Arginine + ATP + TRNA(Arg) -> AMP + L-Arginyl-tRNA(Arg) + Diphosphate  (cytosol)
   Genes: YDR341C

3. Arginyl tRNA synthetase  mitochondrial, EC 6.1.1.19
   L-Arginine + ATP + TRNA(Arg) -> AMP + L-Arginyl-tRNA(Arg) + Diphosphate  (mitochondria)
   Genes: MSR1

4. Asparaginyl-tRNA synthetase, EC 6.1.1.22
   L-Asparagine + ATP + TRNA Asn -> AMP + L-Asparaginyl-tRNA(Asn) + Diphosphate  (cytosol)
   Genes: DED81

5. Asparaginyl tRNA synthetase  miotchondrial, EC 6.1.1.22
   L-Asparagine + ATP + TRNA Asn -> AMP + L-Asparaginyl-tRNA(Asn) + Diphosphate  (mitochondria)
   Genes: SLM5

6. Aspartyl-tRNA synthetase, EC 6.1.1.12, 6.1.1.23
   L-Aspartate + ATP + TRNA(Asp) -> AMP + L-Aspartyl-tRNA(Asp) + Diphosphate  (cytosol)
   Genes: DPS1

7. Aspartyl tRNA synthetase  mitochondrial, EC 6.1.1.12, 6.1.1.23
   L-Aspartate + ATP + TRNA(Asp) -> AMP + L-Aspartyl-tRNA(Asp) + Diphosphate  (mitochondria)
   Genes: MSD1

8. Cysteinyl-tRNA synthetase, EC 6.1.1.15, 6.1.1.16
   ATP + L-Cysteine + TRNA(Cys) -> AMP + L-Cysteinyl-tRNA(Cys) + Diphosphate  (cytosol)
   Genes: CRS1

9. Glutaminyl-tRNA synthetase, EC 6.1.1.18
   ATP + L-Glutamine + TRNA(Gln) -> AMP + L-Glutaminyl-tRNA(Gln) + Diphosphate  (cytosol)
   Genes: GLN4

10. Glycyl-tRNA synthetase, EC 6.1.1.14
   ATP + Glycine + TRNA(Gly) -> AMP + Glycyl-tRNA(Gly) + Diphosphate  (cytosol)
   Genes: GRS1 or GRS2

11. Histidyl-tRNA synthetase, EC 6.1.1.21
   ATP + L-Histidine + TRNA(His) -> AMP + L-Histidyl-tRNA(His) + Diphosphate  (cytosol)
   Genes: HTS1

12. Histidyl tRNA synthetase  mitochondrial, EC 6.1.1.21
   ATP + L-Histidine + TRNA(His) -> AMP + L-Histidyl-tRNA(His) + Diphosphate  (mitochondria)
   Genes: HTS1

13. Isoleucyl-tRNA synthetase, EC 6.1.1.5
   ATP + L-Isoleucine + TRNA(Ile) -> AMP + L-Isoleucyl-tRNA(Ile) + Diphosphate  (cytosol)
   Genes: ILS1

14. Isoleucyl tRNA synthetase  mitochondrial, EC 6.1.1.5
   ATP + L-Isoleucine + TRNA(Ile) -> AMP + L-Isoleucyl-tRNA(Ile) + Diphosphate  (mitochondria)
   Genes: ISM1

15. Leucyl-tRNA synthetase, EC 6.1.1.4
   ATP + L-Leucine + TRNA(Leu) -> AMP + L-Leucyl-tRNA(Leu) + Diphosphate  (cytosol)
   Genes: CDC60

16. Leucyl tRNA synthetase  mitochondrial, EC 6.1.1.4
   ATP + L-Leucine + TRNA(Leu) -> AMP + L-Leucyl-tRNA(Leu) + Diphosphate  (mitochondria)
   Genes: NAM2

17. Lysyl-tRNA synthetase, EC 6.1.1.6
   ATP + L-Lysine + TRNA(Lys) -> AMP + L-Lysine-tRNA (Lys) + Diphosphate  (cytosol)
   Genes: KRS1 Closed in the default model.

18. Lysyl tRNA synthetase  mitochondrial, EC 6.1.1.6
   ATP + L-Lysine + TRNA(Lys) -> AMP + L-Lysine-tRNA (Lys) + Diphosphate  (mitochondria)
   Genes: MSK1

19. Methionyl-tRNA synthetase, EC 6.1.1.10
   ATP + L-Methionine + TRNA(Met) -> AMP + L-Methionyl-tRNA (Met) + Diphosphate  (cytosol)
   Genes: MES1

20. Methionyl tRNA synthetase  mitochondrial, EC 6.1.1.10
   ATP + L-Methionine + TRNA(Met) -> AMP + L-Methionyl-tRNA (Met) + Diphosphate  (mitochondria)
   Genes: MSM1

21. Methionyl tRNA formyltransferase  mitochondrial, EC 2.1.2.9
   10-Formyltetrahydrofolate + L-Methionyl-tRNA (Met) -> N-Formylmethionyl-tRNA + H+ + 5,6,7,8-Tetrahydrofolate  (mitochondria)
   Genes: FMT1

22. Phenylalanyl-tRNA synthetase, EC 6.1.1.20
   ATP + L-Phenylalanine + TRNA(Phe) -> AMP + L-Phenylalanyl-tRNA(Phe) + Diphosphate  (cytosol)
   Genes: FRS2 and FRS1

23. Phenylalanyl tRNA synthetase  mitochondrial, EC 6.1.1.20
   ATP + L-Phenylalanine + TRNA(Phe) -> AMP + L-Phenylalanyl-tRNA(Phe) + Diphosphate  (mitochondria)
   Genes: MSF1

24. Prolyl-tRNA synthetase, EC 6.1.1.15
   ATP + L-Proline + TRNA(Pro) -> AMP + Diphosphate + L-Prolyl-tRNA(Pro)  (cytosol)
   Genes: AIM10 or YHR020W

25. Seryl-tRNA synthetase, EC 6.1.1.11
   ATP + L-Serine + TRNA(Ser) -> AMP + Diphosphate + L-Seryl-tRNA(Ser)  (cytosol)
   Genes: DIA4 or SES1

26. Threonyl-tRNA synthetase, EC 6.1.1.3
   ATP + L-Threonine + TRNA(Thr) -> AMP + Diphosphate + L-Threonyl-tRNA(Thr)  (cytosol)
   Genes: THS1

27. Threonyl tRNA synthetase  mitochondrial, EC 6.1.1.3
   ATP + L-Threonine + TRNA(Thr) -> AMP + Diphosphate + L-Threonyl-tRNA(Thr)  (mitochondria)
   Genes: MST1

28. Tryptophanyl-tRNA synthetase, EC 6.1.1.2
   ATP + TRNA(Trp) + L-Tryptophan -> AMP + Diphosphate + L-Tryptophanyl-tRNA(Trp)  (cytosol)
   Genes: WRS1

29. Tryptophanyl tRNA synthetase  mitochondrial, EC 6.1.1.2
   ATP + TRNA(Trp) + L-Tryptophan -> AMP + Diphosphate + L-Tryptophanyl-tRNA(Trp)  (mitochondria)
   Genes: MSW1

30. Tyrosyl-tRNA synthetase, EC 6.1.1.1
   ATP + TRNA(Tyr) + L-Tyrosine -> AMP + Diphosphate + L-Tyrosyl-tRNA(Tyr)  (cytosol)
   Genes: TYS1

31. Tyrosyl tRNA synthetase  mitochondrial, EC 6.1.1.1
   ATP + TRNA(Tyr) + L-Tyrosine -> AMP + Diphosphate + L-Tyrosyl-tRNA(Tyr)  (mitochondria)
   Genes: MSY1

32. Valyl-tRNA synthetase, EC 6.1.1.9
   ATP + TRNA(Val) + L-Valine -> AMP + Diphosphate + L-Valyl-tRNA(Val)  (cytosol)
   Genes: VAS1

33. Valyl tRNA synthetase  mitochondrial, EC 6.1.1.9
   ATP + TRNA(Val) + L-Valine -> AMP + Diphosphate + L-Valyl-tRNA(Val)  (mitochondria)
   Genes: VAS1

Genes: ALA1, YDR341C, MSR1, DED81, SLM5, DPS1, MSD1, CRS1, FMT1, GLN4, GRS1, GRS2, HTS1, ILS1, ISM1, CDC60, NAM2, KRS1, MSK1, MES1, MSM1, FRS2, FRS1, MSF1, AIM10, YHR020W, DIA4, SES1, THS1, MST1, WRS1, MSW1, TYS1, MSY1, VAS1

Subsystem: tRNA charging